One subsystem of Path2Models BMID000000141803, a genome-scale metabolic model of Sulcia muelleri (strain CARI): 27 reactions and 19 genes.
The model assigns no subsystems; reactions are grouped by the KEGG pathway of their KEGG reaction, so a group may be only a fragment of its pathway. Arrows are two-way because the pipeline did not curate directions.

1. 2-(Nomega-L-arginino)succinate arginine-lyase (fumarate-forming), EC 4.3.2.1
   L-argininium(1+) + fumarate(2-) <=> (N(omega)-L-arginino)succinate(1-)  (intracellular)
   Genes: SMCARI_272 or MetaCyc_GH8S_272_MONOMER
   KEGG R01086

2. L-Citrulline:L-aspartate ligase (AMP-forming), EC 6.3.4.5
   H(+) + diphosphate(3-) + AMP + (N(omega)-L-arginino)succinate(1-) <=> L-citrulline zwitterion + ATP + L-aspartate(1-)  (intracellular)
   Genes: SMCARI_129 or MetaCyc_GH8S_129_MONOMER
   KEGG R01954

3. N-acetyl-L-citrulline amidohydrolase, EC 3.5.1.16, 3.5.1.-
   H2O + N-acetyl-L-citrullinate <=> L-citrulline zwitterion + acetate  (intracellular)
   Genes: SMCARI_136 or MetaCyc_GH8S_136_MONOMER
   KEGG R09107

4. N2-Acetyl-L-ornithine amidohydrolase, EC 3.5.1.14, 3.5.1.16
   H2O + N(2)-acetyl-L-ornithine zwitterion <=> L-ornithinium(1+) + acetate  (intracellular)
   Genes: SMCARI_136 or MetaCyc_GH8S_136_MONOMER
   KEGG R00669

5. N2-Acetyl-L-ornithine:L-glutamate N-acetyltransferase, EC 2.3.1.35
   L-ornithinium(1+) + N-acetyl-L-glutamate(2-) <=> N(2)-acetyl-L-ornithine zwitterion + L-glutamate  (intracellular)
   Genes: SMCARI_136
   KEGG R02282

6. N2-Acetyl-L-ornithine:2-oxoglutarate aminotransferase, EC 2.6.1.11
   2-oxoglutarate + N(2)-acetyl-L-ornithine zwitterion <=> 2-acetamido-5-oxopentanoate + L-glutamate  (intracellular)
   Genes: SMCARI_131 or MetaCyc_GH8S_131_MONOMER
   KEGG R02283

7. N-acetyl-L-glutamate-5-semialdehyde:NADP+ 5-oxidoreductase (phosphrylating), EC 1.2.1.38
   H(+) + N-acetyl-L-gamma-glutamyl phosphate(3-) + NADPH <=> 2-acetamido-5-oxopentanoate + NADP(+) + phosphate  (intracellular)
   Genes: SMCARI_130 or MetaCyc_GH8S_130_MONOMER
   KEGG R03443

8. (S)-1-pyrroline-5-carboxylate:NADP+ oxidoreductase, EC 1.5.1.12
   2 H2O + (S)-1-pyrroline-5-carboxylate + NADP(+) <=> H(+) + NADPH + L-glutamate  (intracellular)
   Genes: SMCARI_270 or MetaCyc_GH8S_270_MONOMER
   KEGG R00708

9. (S)-1-pyrroline-5-carboxylate:NAD+ oxidoreductase, EC 1.5.1.-, 1.5.1.12
   2 H2O + (S)-1-pyrroline-5-carboxylate + NAD(+) <=> H(+) + NADH(2-) + L-glutamate  (intracellular)
   Genes: SMCARI_270
   KEGG R00707

10. L-erythro-4-hydroxyglutamate:2-oxoglutarate aminotransferase, EC 2.6.1.1, 2.6.1.23
   2-oxoglutarate + 4-hydroxy-L-glutamate(1-) <=> L-glutamate + D-4-hydroxy-2-oxoglutarate  (intracellular)
   Genes: SMCARI_227
   KEGG R05052

11. D-Aspartate:2-oxoglutarate aminotransferase, EC 2.6.1.21
   4-hydroxy-L-glutamate(1-) + oxaloacetate <=> D-4-hydroxy-2-oxoglutarate + D-aspartate(1-)  (intracellular)
   Genes: SMCARI_227
   KEGG R05053

12. L-Glutamate 5-semialdehyde:NAD+ oxidoreductase, EC 1.5.1.12
   H2O + L-glutamic 5-semialdehyde zwitterion + NAD(+) <=> 2 H(+) + NADH(2-) + L-glutamate  (intracellular)
   Genes: SMCARI_270
   KEGG R00245

13. L-glutamate:NAD+ oxidoreductase (deaminating), EC 1.4.1.2, 1.4.1.3, 1.4.1.4
   H2O + NAD(+) + L-glutamate <=> H(+) + NADH(2-) + NH4(+) + 2-oxoglutarate  (intracellular)
   Genes: SMCARI_227
   KEGG R00243

14. L-Glutamate:NADP+ oxidoreductase (deaminating), EC 1.4.1.13, 1.4.1.2, 1.4.1.3, 1.4.1.4
   H2O + NADP(+) + L-glutamate <=> H(+) + NH4(+) + 2-oxoglutarate + NADPH  (intracellular)
   Genes: SMCARI_227
   KEGG R00248

15. L-Ornithine:2-oxo-acid aminotransferase, EC 2.6.1.13
   L-ornithinium(1+) + 2-oxoglutarate <=> L-glutamic 5-semialdehyde zwitterion + L-glutamate  (intracellular)
   Genes: MetaCyc_GH8S_131_MONOMER
   KEGG R00667

16. R03314
   H(+) + H2O + (S)-1-pyrroline-5-carboxylate <=> L-glutamic 5-semialdehyde zwitterion  (intracellular)
   KEGG R03314

17. acetyl-CoA:L-glutamate N-acetyltransferase, EC 2.1.4.1, 2.3.1.1
   H(+) + CoA + N-acetyl-L-glutamate(2-) <=> acetyl-CoA(4-) + L-glutamate  (intracellular)
   Genes: MetaCyc_GH8S_272_MONOMER
   KEGG R00259

18. L-Glutamine amidohydrolase, EC 1.4.1.13, 1.4.7.1, 3.5.1.2, 3.5.1.38, 4.3.3.6, 6.3.5.4, 6.3.5.5
   H2O + L-glutamine zwitterion <=> NH4(+) + L-glutamate  (intracellular)
   Genes: MetaCyc_GH8S_132_MONOMER
   KEGG R00256

19. ATP:carbamate phosphotransferase, EC 2.7.2.2
   2 H(+) + carbamoyl phosphate(2-) + ADP <=> CO(2) + NH4(+) + ATP  (intracellular)
   KEGG R00150

20. Carbon-dioxide:ammonia ligase (ADP-forming,carbamate-phosphorylating), EC 6.3.4.16
   3 H(+) + carbamoyl phosphate(2-) + 2 ADP + phosphate <=> CO(2) + NH4(+) + H2O + 2 ATP  (intracellular)
   Genes: MetaCyc_GH8S_132_MONOMER or MetaCyc_GH8S_133_MONOMER
   KEGG R00149

21. L-1-Pyrroline-3-hydroxy-5-carboxylate:NAD+ oxidoreductase, EC 1.5.1.-, 1.5.1.12
   2 H2O + NAD(+) + 1-pyrroline-3-hydroxy-5-carboxylate <=> H(+) + NADH(2-) + 4-hydroxy-L-glutamate(1-)  (intracellular)
   Genes: SMCARI_270 or MetaCyc_GH8S_270_MONOMER
   KEGG R04444

22. L-1-Pyrroline-3-hydroxy-5-carboxylate:NADP+ oxidoreductase, EC 1.5.1.12
   2 H2O + NADP(+) + 1-pyrroline-3-hydroxy-5-carboxylate <=> H(+) + 4-hydroxy-L-glutamate(1-) + NADPH  (intracellular)
   Genes: SMCARI_270
   KEGG R04445

23. L-erythro-4-Hydroxyglutamate:NAD+ oxidoreductase, EC 1.5.1.12, 1.5.99.8
   H2O + L-4-hydroxyglutamate semialdehyde + NAD(+) <=> 2 H(+) + NADH(2-) + 4-hydroxy-L-glutamate(1-)  (intracellular)
   Genes: SMCARI_270
   KEGG R05051

24. L-Arginine amidinohydrolase, EC 3.5.3.1
   H2O + L-argininium(1+) <=> L-ornithinium(1+) + urea  (intracellular)
   KEGG R00551

25. Carbamoyl-phosphate:L-ornithine carbamoyltransferase, EC 2.1.3.3
   H(+) + L-citrulline zwitterion + phosphate <=> L-ornithinium(1+) + carbamoyl phosphate(2-)  (intracellular)
   Genes: MetaCyc_GH8S_134_MONOMER
   KEGG R01398

26. carbamoyl-phosphate:N2-succinyl-L-ornithine carbamoyltransferase, EC 2.1.3.11
   H(+) + N(2)-(3-carboxylatopropionyl)-L-citrullinate + phosphate <=> N(2)-succinyl-L-ornithinate(1-) + carbamoyl phosphate(2-)  (intracellular)
   Genes: SMCARI_134
   KEGG R08937

27. ATP:N-acetyl-L-glutamate 5-phosphotransferase, EC 2.7.2.8
   ATP + N-acetyl-L-glutamate(2-) <=> N-acetyl-L-gamma-glutamyl phosphate(3-) + ADP  (intracellular)
   Genes: SMCARI_135 or MetaCyc_GH8S_135_MONOMER
   KEGG R02649

Subsystem: Arginine and proline metabolism